One subsystem of GECKO model of TFA model of The Consensus Genome-Scale Metabolic Model of Yeast (SchubertP/DeleteriousGenes), a genome-scale metabolic model of Saccharomyces cerevisiae S288C: 83 reactions.

1. 1-acylglycerophosphocholine (16:0) transport, ER membrane-lipid particle
   1-acylglycerophosphocholine (16:0) [endoplasmic reticulum membrane] ⇌ 1-acylglycerophosphocholine (16:0) [lipid particle]

2. 1-acylglycerophosphocholine (16:1) transport, ER membrane-lipid particle
   1-acylglycerophosphocholine (16:1) [endoplasmic reticulum membrane] ⇌ 1-acylglycerophosphocholine (16:1) [lipid particle]

3. 1-acylglycerophosphocholine (18:0) transport, ER membrane-lipid particle
   1-acylglycerophosphocholine (18:0) [endoplasmic reticulum membrane] ⇌ 1-acylglycerophosphocholine (18:0) [lipid particle]

4. 1-acylglycerophosphocholine (18:1) transport, ER membrane-lipid particle
   1-acylglycerophosphocholine (18:1) [endoplasmic reticulum membrane] ⇌ 1-acylglycerophosphocholine (18:1) [lipid particle]

5. 1-acylglycerophosphoethanolamine (16:0) transport, ER membrane-lipid particle
   1-acylglycerophosphoethanolamine (16:0) [endoplasmic reticulum membrane] ⇌ 1-acylglycerophosphoethanolamine (16:0) [lipid particle]

6. 1-acylglycerophosphoethanolamine (16:1) transport, ER membrane-lipid particle
   1-acylglycerophosphoethanolamine (16:1) [endoplasmic reticulum membrane] ⇌ 1-acylglycerophosphoethanolamine (16:1) [lipid particle]

7. 1-acylglycerophosphoethanolamine (18:0) transport, ER membrane-lipid particle
   1-acylglycerophosphoethanolamine (18:0) [endoplasmic reticulum membrane] ⇌ 1-acylglycerophosphoethanolamine (18:0) [lipid particle]

8. 1-acylglycerophosphoethanolamine (18:1) transport, ER membrane-lipid particle
   1-acylglycerophosphoethanolamine (18:1) [endoplasmic reticulum membrane] ⇌ 1-acylglycerophosphoethanolamine (18:1) [lipid particle]

9. laurate transport, ER membrane-lipid particle
   laurate [endoplasmic reticulum membrane] ⇌ laurate [lipid particle]
   MetaNetX MNXR135773

10. cerotic acid transport, ER membrane-lipid particle
   cerotic acid [endoplasmic reticulum membrane] ⇌ cerotic acid [lipid particle]
   MetaNetX MNXR136128

11. phosphatidate (1-16:0, 2-18:1) transport, lipid particle-ER membrane
   phosphatidate (1-16:0, 2-18:1) [lipid particle] ⇌ phosphatidate (1-16:0, 2-18:1) [endoplasmic reticulum membrane]

12. phosphatidate (1-16:1, 2-18:1) transport, lipid particle-ER membrane
   phosphatidate (1-16:1, 2-18:1) [lipid particle] ⇌ phosphatidate (1-16:1, 2-18:1) [endoplasmic reticulum membrane]

13. phosphatidate (1-18:0, 2-18:1) transport, lipid particle-ER membrane
   phosphatidate (1-18:0, 2-18:1) [lipid particle] ⇌ phosphatidate (1-18:0, 2-18:1) [endoplasmic reticulum membrane]

14. phosphatidate (1-18:1, 2-18:1) transport, lipid particle-ER membrane
   phosphatidate (1-18:1, 2-18:1) [lipid particle] ⇌ phosphatidate (1-18:1, 2-18:1) [endoplasmic reticulum membrane]

15. phosphatidylcholine (1-16:0, 2-16:1) transport, ER membrane-lipid particle
   phosphatidylcholine (1-16:0, 2-16:1) [endoplasmic reticulum membrane] ⇌ phosphatidylcholine (1-16:0, 2-16:1) [lipid particle]

16. phosphatidylcholine (1-16:0, 2-18:1) transport, ER membrane-lipid particle
   phosphatidylcholine (1-16:0, 2-18:1) [endoplasmic reticulum membrane] ⇌ phosphatidylcholine (1-16:0, 2-18:1) [lipid particle]

17. phosphatidylcholine (1-16:1, 2-16:1) transport, ER membrane-lipid particle
   phosphatidylcholine (1-16:1, 2-16:1) [endoplasmic reticulum membrane] ⇌ phosphatidylcholine (1-16:1, 2-16:1) [lipid particle]

18. phosphatidylcholine (1-16:1, 2-18:1) transport, ER membrane-lipid particle
   phosphatidylcholine (1-16:1, 2-18:1) [endoplasmic reticulum membrane] ⇌ phosphatidylcholine (1-16:1, 2-18:1) [lipid particle]

19. phosphatidylcholine (1-18:0, 2-16:1) transport, ER membrane-lipid particle
   phosphatidylcholine (1-18:0, 2-16:1) [endoplasmic reticulum membrane] ⇌ phosphatidylcholine (1-18:0, 2-16:1) [lipid particle]

20. phosphatidylcholine (1-18:0, 2-18:1) transport, ER membrane-lipid particle
   phosphatidylcholine (1-18:0, 2-18:1) [endoplasmic reticulum membrane] ⇌ phosphatidylcholine (1-18:0, 2-18:1) [lipid particle]

21. phosphatidylcholine (1-18:1, 2-16:1) transport, ER membrane-lipid particle
   phosphatidylcholine (1-18:1, 2-16:1) [endoplasmic reticulum membrane] ⇌ phosphatidylcholine (1-18:1, 2-16:1) [lipid particle]

22. phosphatidylcholine (1-18:1, 2-18:1) transport, ER membrane-lipid particle
   phosphatidylcholine (1-18:1, 2-18:1) [endoplasmic reticulum membrane] ⇌ phosphatidylcholine (1-18:1, 2-18:1) [lipid particle]

23. phosphatidylethanolamine (1-16:0, 2-16:1) transport, ER membrane-lipid particle
   phosphatidylethanolamine (1-16:0, 2-16:1) [endoplasmic reticulum membrane] ⇌ phosphatidylethanolamine (1-16:0, 2-16:1) [lipid particle]

24. phosphatidylethanolamine (1-16:0, 2-18:1) transport, ER membrane-lipid particle
   phosphatidylethanolamine (1-16:0, 2-18:1) [endoplasmic reticulum membrane] ⇌ phosphatidylethanolamine (1-16:0, 2-18:1) [lipid particle]

25. phosphatidylethanolamine (1-16:1, 2-16:1) transport, ER membrane-lipid particle
   phosphatidylethanolamine (1-16:1, 2-16:1) [endoplasmic reticulum membrane] ⇌ phosphatidylethanolamine (1-16:1, 2-16:1) [lipid particle]

26. phosphatidylethanolamine (1-16:1, 2-18:1) transport, ER membrane-lipid particle
   phosphatidylethanolamine (1-16:1, 2-18:1) [endoplasmic reticulum membrane] ⇌ phosphatidylethanolamine (1-16:1, 2-18:1) [lipid particle]

27. phosphatidylethanolamine (1-18:0, 2-16:1) transport, ER membrane-lipid particle
   phosphatidylethanolamine (1-18:0, 2-16:1) [endoplasmic reticulum membrane] ⇌ phosphatidylethanolamine (1-18:0, 2-16:1) [lipid particle]

28. phosphatidylethanolamine (1-18:0, 2-18:1) transport, ER membrane-lipid particle
   phosphatidylethanolamine (1-18:0, 2-18:1) [endoplasmic reticulum membrane] ⇌ phosphatidylethanolamine (1-18:0, 2-18:1) [lipid particle]

29. phosphatidylethanolamine (1-18:1, 2-16:1) transport, ER membrane-lipid particle
   phosphatidylethanolamine (1-18:1, 2-16:1) [endoplasmic reticulum membrane] ⇌ phosphatidylethanolamine (1-18:1, 2-16:1) [lipid particle]

30. phosphatidylethanolamine (1-18:1, 2-18:1) transport, ER membrane-lipid particle
   phosphatidylethanolamine (1-18:1, 2-18:1) [endoplasmic reticulum membrane] ⇌ phosphatidylethanolamine (1-18:1, 2-18:1) [lipid particle]

31. episteryl oleate transport, ER membrane-lipid particle
   episteryl oleate [endoplasmic reticulum membrane] ⇌ episteryl oleate [lipid particle]

32. episteryl palmitoleate transport, ER membrane-lipid particle
   episteryl palmitoleate [endoplasmic reticulum membrane] ⇌ episteryl palmitoleate [lipid particle]

33. fecosteryl oleate transport, ER membrane-lipid particle
   fecosteryl oleate [endoplasmic reticulum membrane] ⇌ fecosteryl oleate [lipid particle]

34. fecosteryl palmitoleate transport, ER membrane-lipid particle
   fecosteryl palmitoleate [endoplasmic reticulum membrane] ⇌ fecosteryl palmitoleate [lipid particle]

35. lanosteryl oleate transport, ER membrane-lipid particle
   lanosteryl oleate [endoplasmic reticulum membrane] ⇌ lanosteryl oleate [lipid particle]

36. lanosteryl palmitoleate transport, ER membrane-lipid particle
   lanosteryl palmitoleate [endoplasmic reticulum membrane] ⇌ lanosteryl palmitoleate [lipid particle]

37. ergosteryl oleate transport, ER membrane-lipid particle
   ergosteryl oleate [endoplasmic reticulum membrane] ⇌ ergosteryl oleate [lipid particle]

38. ergosteryl palmitoleate transport, ER membrane-lipid particle
   ergosteryl palmitoleate [endoplasmic reticulum membrane] ⇌ ergosteryl palmitoleate [lipid particle]

39. zymosteryl oleate transport, ER membrane-lipid particle
   zymosteryl oleate [endoplasmic reticulum membrane] ⇌ zymosteryl oleate [lipid particle]

40. zymosteryl palmitoleate transport, ER membrane-lipid particle
   zymosteryl palmitoleate [endoplasmic reticulum membrane] ⇌ zymosteryl palmitoleate [lipid particle]

41. TAG (1-16:0, 2-16:1, 3-16:0) transport, ER membrane-lipid particle
   triglyceride (1-16:0, 2-16:1, 3-16:0) [endoplasmic reticulum membrane] ⇌ triglyceride (1-16:0, 2-16:1, 3-16:0) [lipid particle]

42. TAG (1-16:0, 2-16:1, 3-16:1) transport, ER membrane-lipid particle
   triglyceride (1-16:0, 2-16:1, 3-16:1) [endoplasmic reticulum membrane] ⇌ triglyceride (1-16:0, 2-16:1, 3-16:1) [lipid particle]

43. TAG (1-16:0, 2-16:1, 3-18:0) transport, ER membrane-lipid particle
   triglyceride (1-16:0, 2-16:1, 3-18:0) [endoplasmic reticulum membrane] ⇌ triglyceride (1-16:0, 2-16:1, 3-18:0) [lipid particle]

44. TAG (1-16:0, 2-16:1, 3-18:1) transport, ER membrane-lipid particle
   triglyceride (1-16:0, 2-16:1, 3-18:1) [endoplasmic reticulum membrane] ⇌ triglyceride (1-16:0, 2-16:1, 3-18:1) [lipid particle]

45. TAG (1-16:0, 2-18:1, 3-16:0) transport, ER membrane-lipid particle
   triglyceride (1-16:0, 2-18:1, 3-16:0) [endoplasmic reticulum membrane] ⇌ triglyceride (1-16:0, 2-18:1, 3-16:0) [lipid particle]

46. TAG (1-16:0, 2-18:1, 3-16:1) transport, ER membrane-lipid particle
   triglyceride (1-16:0, 2-18:1, 3-16:1) [endoplasmic reticulum membrane] ⇌ triglyceride (1-16:0, 2-18:1, 3-16:1) [lipid particle]

47. TAG (1-16:0, 2-18:1, 3-18:0) transport, ER membrane-lipid particle
   triglyceride (1-16:0, 2-18:1, 3-18:0) [endoplasmic reticulum membrane] ⇌ triglyceride (1-16:0, 2-18:1, 3-18:0) [lipid particle]

48. TAG (1-16:0, 2-18:1, 3-18:1) transport, ER membrane-lipid particle
   triglyceride (1-16:0, 2-18:1, 3-18:1) [endoplasmic reticulum membrane] ⇌ triglyceride (1-16:0, 2-18:1, 3-18:1) [lipid particle]

49. TAG (1-16:1, 2-16:1, 3-16:0) transport, ER membrane-lipid particle
   triglyceride (1-16:1, 2-16:1, 3-16:0) [endoplasmic reticulum membrane] ⇌ triglyceride (1-16:1, 2-16:1, 3-16:0) [lipid particle]

50. TAG (1-16:1, 2-16:1, 3-16:1) transport, ER membrane-lipid particle
   triglyceride (1-16:1, 2-16:1, 3-16:1) [endoplasmic reticulum membrane] ⇌ triglyceride (1-16:1, 2-16:1, 3-16:1) [lipid particle]

51. TAG (1-16:1, 2-16:1, 3-18:0) transport, ER membrane-lipid particle
   triglyceride (1-16:1, 2-16:1, 3-18:0) [endoplasmic reticulum membrane] ⇌ triglyceride (1-16:1, 2-16:1, 3-18:0) [lipid particle]

52. TAG (1-16:1, 2-16:1, 3-18:1) transport, ER membrane-lipid particle
   triglyceride (1-16:1, 2-16:1, 3-18:1) [endoplasmic reticulum membrane] ⇌ triglyceride (1-16:1, 2-16:1, 3-18:1) [lipid particle]

53. TAG (1-16:1, 2-18:1, 3-16:0) transport, ER membrane-lipid particle
   triglyceride (1-16:1, 2-18:1, 3-16:0) [endoplasmic reticulum membrane] ⇌ triglyceride (1-16:1, 2-18:1, 3-16:0) [lipid particle]

54. TAG (1-16:1, 2-18:1, 3-16:1) transport, ER membrane-lipid particle
   triglyceride (1-16:1, 2-18:1, 3-16:1) [endoplasmic reticulum membrane] ⇌ triglyceride (1-16:1, 2-18:1, 3-16:1) [lipid particle]

55. TAG (1-16:1, 2-18:1, 3-18:0) transport, ER membrane-lipid particle
   triglyceride (1-16:1, 2-18:1, 3-18:0) [endoplasmic reticulum membrane] ⇌ triglyceride (1-16:1, 2-18:1, 3-18:0) [lipid particle]

56. TAG (1-16:1, 2-18:1, 3-18:1) transport, ER membrane-lipid particle
   triglyceride (1-16:1, 2-18:1, 3-18:1) [endoplasmic reticulum membrane] ⇌ triglyceride (1-16:1, 2-18:1, 3-18:1) [lipid particle]

57. TAG (1-18:0, 2-16:1, 3-16:0) transport, ER membrane-lipid particle
   triglyceride (1-18:0, 2-16:1, 3-16:0) [endoplasmic reticulum membrane] ⇌ triglyceride (1-18:0, 2-16:1, 3-16:0) [lipid particle]

58. TAG (1-18:0, 2-16:1, 3-16:1) transport, ER membrane-lipid particle
   triglyceride (1-18:0, 2-16:1, 3-16:1) [endoplasmic reticulum membrane] ⇌ triglyceride (1-18:0, 2-16:1, 3-16:1) [lipid particle]

59. TAG (1-18:0, 2-16:1, 3-18:0) transport, ER membrane-lipid particle
   triglyceride (1-18:0, 2-16:1, 3-18:0) [endoplasmic reticulum membrane] ⇌ triglyceride (1-18:0, 2-16:1, 3-18:0) [lipid particle]

60. TAG (1-18:0, 2-16:1, 3-18:1) transport, ER membrane-lipid particle
   triglyceride (1-18:0, 2-16:1, 3-18:1) [endoplasmic reticulum membrane] ⇌ triglyceride (1-18:0, 2-16:1, 3-18:1) [lipid particle]

61. TAG (1-18:0, 2-18:1, 3-16:0) transport, ER membrane-lipid particle
   triglyceride (1-18:0, 2-18:1, 3-16:0) [endoplasmic reticulum membrane] ⇌ triglyceride (1-18:0, 2-18:1, 3-16:0) [lipid particle]

62. TAG (1-18:0, 2-18:1, 3-16:1) transport, ER membrane-lipid particle
   triglyceride (1-18:0, 2-18:1, 3-16:1) [endoplasmic reticulum membrane] ⇌ triglyceride (1-18:0, 2-18:1, 3-16:1) [lipid particle]

63. TAG (1-18:0, 2-18:1, 3-18:0) transport, ER membrane-lipid particle
   triglyceride (1-18:0, 2-18:1, 3-18:0) [endoplasmic reticulum membrane] ⇌ triglyceride (1-18:0, 2-18:1, 3-18:0) [lipid particle]

64. TAG (1-18:0, 2-18:1, 3-18:1) transport, ER membrane-lipid particle
   triglyceride (1-18:0, 2-18:1, 3-18:1) [endoplasmic reticulum membrane] ⇌ triglyceride (1-18:0, 2-18:1, 3-18:1) [lipid particle]

65. TAG (1-18:1, 2-16:1, 3-16:0) transport, ER membrane-lipid particle
   triglyceride (1-18:1, 2-16:1, 3-16:0) [endoplasmic reticulum membrane] ⇌ triglyceride (1-18:1, 2-16:1, 3-16:0) [lipid particle]

66. TAG (1-18:1, 2-16:1, 3-16:1) transport, ER membrane-lipid particle
   triglyceride (1-18:1, 2-16:1, 3-16:1) [endoplasmic reticulum membrane] ⇌ triglyceride (1-18:1, 2-16:1, 3-16:1) [lipid particle]

67. TAG (1-18:1, 2-16:1, 3-18:0) transport, ER membrane-lipid particle
   triglyceride (1-18:1, 2-16:1, 3-18:0) [endoplasmic reticulum membrane] ⇌ triglyceride (1-18:1, 2-16:1, 3-18:0) [lipid particle]

68. TAG (1-18:1, 2-16:1, 3-18:1) transport, ER membrane-lipid particle
   triglyceride (1-18:1, 2-16:1, 3-18:1) [endoplasmic reticulum membrane] ⇌ triglyceride (1-18:1, 2-16:1, 3-18:1) [lipid particle]

69. TAG (1-18:1, 2-18:1, 3-16:0) transport, ER membrane-lipid particle
   triglyceride (1-18:1, 2-18:1, 3-16:0) [endoplasmic reticulum membrane] ⇌ triglyceride (1-18:1, 2-18:1, 3-16:0) [lipid particle]

70. TAG (1-18:1, 2-18:1, 3-16:1) transport, ER membrane-lipid particle
   triglyceride (1-18:1, 2-18:1, 3-16:1) [endoplasmic reticulum membrane] ⇌ triglyceride (1-18:1, 2-18:1, 3-16:1) [lipid particle]

71. TAG (1-18:1, 2-18:1, 3-18:0) transport, ER membrane-lipid particle
   triglyceride (1-18:1, 2-18:1, 3-18:0) [endoplasmic reticulum membrane] ⇌ triglyceride (1-18:1, 2-18:1, 3-18:0) [lipid particle]

72. TAG (1-18:1, 2-18:1, 3-18:1) transport, ER membrane-lipid particle
   triglyceride (1-18:1, 2-18:1, 3-18:1) [endoplasmic reticulum membrane] ⇌ triglyceride (1-18:1, 2-18:1, 3-18:1) [lipid particle]

73. myristate transport, ER membrane-lipid particle
   myristate [endoplasmic reticulum membrane] ⇌ myristate [lipid particle]
   MetaNetX MNXR128297

74. episterol transport, ER membrane-lipid particle
   episterol [endoplasmic reticulum membrane] → episterol [lipid particle] + flux forward coupling for R_tx_epist_erm2lp [cytoplasm]
   MetaNetX MNXR97944

75. episterol transport, ER membrane-lipid particle (rev)
   episterol [lipid particle] → episterol [endoplasmic reticulum membrane] + flux reverse coupling for R_tx_epist_erm2lp [cytoplasm]
   MetaNetX MNXR97944

76. fecosterol transport, ER membrane-lipid particle
   fecosterol [endoplasmic reticulum membrane] → fecosterol [lipid particle] + flux forward coupling for R_tx_fecost_erm2lp [cytoplasm]
   MetaNetX MNXR99529

77. fecosterol transport, ER membrane-lipid particle (rev)
   fecosterol [lipid particle] → fecosterol [endoplasmic reticulum membrane] + flux reverse coupling for R_tx_fecost_erm2lp [cytoplasm]
   MetaNetX MNXR99529

78. lanosterol transport, ER membrane-lipid particle
   lanosterol [endoplasmic reticulum membrane] → lanosterol [lipid particle] + flux forward coupling for R_tx_lanost_erm2lp [cytoplasm]
   MetaNetX MNXR101014

79. lanosterol transport, ER membrane-lipid particle (rev)
   lanosterol [lipid particle] → lanosterol [endoplasmic reticulum membrane] + flux reverse coupling for R_tx_lanost_erm2lp [cytoplasm]
   MetaNetX MNXR101014

80. lignoceric acid transport, ER membrane-lipid particle
   lignoceric acid [endoplasmic reticulum membrane] → lignoceric acid [lipid particle] + flux forward coupling for R_tx_lgnc_erm2lp [cytoplasm]
   MetaNetX MNXR128298

81. lignoceric acid transport, ER membrane-lipid particle (rev)
   lignoceric acid [lipid particle] → lignoceric acid [endoplasmic reticulum membrane] + flux reverse coupling for R_tx_lgnc_erm2lp [cytoplasm]
   MetaNetX MNXR128298

82. zymosterol transport, ER membrane-lipid particle
   zymosterol [endoplasmic reticulum membrane] → zymosterol [lipid particle] + flux forward coupling for R_tx_zymst_erm2lp [cytoplasm]
   MetaNetX MNXR105285

83. zymosterol transport, ER membrane-lipid particle (rev)
   zymosterol [lipid particle] → zymosterol [endoplasmic reticulum membrane] + flux reverse coupling for R_tx_zymst_erm2lp [cytoplasm]
   MetaNetX MNXR105285

Subsystem: Transport [erm, lp]